Cardiolipin Biosynthesis CL(i-15:0/i-16:0/17:0/i-18:0) (PW604127)

Organism: Bos taurus
Category: Metabolic
Propagated by homology from PW465198

Description:
Cardiolipin (CL) is an important component of the inner mitochondrial membrane where it constitutes about 20% of the total lipid composition. It is essential for the optimal function of numerous enzymes that are involved in mitochondrial energy metabolism (Wikipedia). Cardiolipin biosynthesis occurs mainly in the mitochondria, but there also exists an alternative synthesis route for CDP-diacylglycerol that takes place in the endoplasmic reticulum. This second route may supplement this pathway. All membrane-localized enzymes are coloured dark green in the image. First, dihydroxyacetone phosphate (or glycerone phosphate) from glycolysis is used by the cytosolic enzyme glycerol-3-phosphate dehydrogenase [NAD(+)] to synthesize sn-glycerol 3-phosphate. Second, the mitochondrial outer membrane enzyme glycerol-3-phosphate acyltransferase esterifies an acyl-group to the sn-1 position of sn-glycerol 3-phosphate to form 1-acyl-sn-glycerol 3-phosphate (lysophosphatidic acid or LPA). Third, the enzyme 1-acyl-sn-glycerol-3-phosphate acyltransferase converts LPA into phosphatidic acid (PA or 1,2-diacyl-sn-glycerol 3-phosphate) by esterifying an acyl-group to the sn-2 position of the glycerol backbone. PA is then transferred to the inner mitochondrial membrane to continue cardiolipin synthesis. Fourth, magnesium-dependent phosphatidate cytidylyltransferase catalyzes the conversion of PA into CDP-diacylglycerol. Fifth, CDP-diacylglycerol--glycerol-3-phosphate 3-phosphatidyltransferase synthesizes phosphatidylglycerophosphate (PGP). Sixth, phosphatidylglycerophosphatase and protein-tyrosine phosphatase dephosphorylates PGP to form phosphatidylglycerol (PG). Last, cardiolipin synthase catalyzes the synthesis of cardiolipin by transferring a phosphatidyl group from a second CDP-diacylglycerol to PG. It requires a divalent metal cation cofactor.

Proteins:
Glycerol-3-phosphate dehydrogenase [NAD(+)], cytoplasmic (GPD1, Q5EA88); Glycerol-3-phosphate dehydrogenase [NAD(+)], cytoplasmic (GPD1, Q2HJE6); Phosphatidate cytidylyltransferase 2 (CDS2, A0JNC1); CDP-diacylglycerol--glycerol-3-phosphate 3-phosphatidyltransferase, mitochondrial (PGS1, Q2KJ28); Glycerol-3-phosphate acyltransferase; 1-Acyl-sn-glycerol-3-phosphate acyltransferase epsilon; Phosphatidylglycerophosphatase and protein-tyrosine phosphatase 1; Cardiolipin synthase

Genes in the diagram:
GPAM, AGPAT4, PTPMT1, CRLS1

Metabolites:
CDP-DG(i-15:0/i-16:0); Coenzyme A; Cytidine monophosphate; Cytidine triphosphate; Dihydroxyacetone phosphate; Glycerol 3-phosphate; Hydrogen Ion; Isohexadecanoyl-CoA; Isopentadecanoyl-CoA; LysoPA(i-15:0/0:0); NAD; NADH; PG(16:0/16:0); Phosphate; Pyrophosphate; Water

Reactions among these elements:
1. Dihydroxyacetone phosphate + NADH => Glycerol 3-phosphate + NAD; catalyst: Glycerol-3-phosphate dehydrogenase [NAD(+)], cytoplasmic (GPD1)
2. Isopentadecanoyl-CoA + Glycerol 3-phosphate => Coenzyme A + LysoPA(i-15:0/0:0); catalyst: Glycerol-3-phosphate acyltransferase